Generated by homology with MetaCyc database (JunGeng/Microbiota-D3): C4 photosynthetic carbon assimilation cycle, PEPCK type
Organism: Streptococcus mutans UA159
3 reactions and 4 genes.

1. alanine aminotransferase;alanine:2-oxoglutarate aminotransferase;alanine transaminase;glutamatemdashpyruvate aminotransferase;L-alanine:2-oxoglutarate aminotransferase, EC 2.6.1.2
   2-oxoglutarate + L-alanine <-> L-glutamate + pyruvate  (system)
   Genes: NP_722144.1

2. aspartate aminotransferase;aspartate transaminase, EC 2.6.1.1
   2-oxoglutarate + L-aspartate <-> L-glutamate + oxaloacetate  (system)
   Genes: NP_721226.1 or NP_721683.1

3. phosphoenolpyruvate carboxylase, EC 4.1.1.31
   hydrogencarbonate + phosphoenolpyruvate -> oxaloacetate + phosphate  (system)
   Genes: NP_721135.1

Genes: NP_722144.1, NP_721226.1, NP_721683.1, NP_721135.1